One subsystem of AGORA2 Escherichia coli DEC12B, a genome-scale metabolic model of Escherichia coli DEC12B, version 2.01: 1150 reactions (part 5 of 5).

931. Glucuronate transport in via proton symport SKF 104557 Carbamyl Glucuronide, periplasmatic
   H+ [periplasm] + SKF 104557 Carbamyl Glucuronide [periplasm] -> H+ [cytosol] + SKF 104557 Carbamyl Glucuronide [cytosol]

932. beta-glucuronidase reaction product export SKF 104557  (N-Despropyl Ropinirole), periplasmatic
   SKF 104557 (N-Despropyl Ropinirole) [cytosol] -> SKF 104557 (N-Despropyl Ropinirole) [periplasm]

933. SKF 104557  (N-Despropyl Ropinirole) diffusion extracellular to periplasm
   SKF 104557 (N-Despropyl Ropinirole) [extracellular space] <-> SKF 104557 (N-Despropyl Ropinirole) [periplasm]

934. SKF 96990 Glucuronide diffusion extracellular to periplasm
   SKF 96990 Glucuronide [extracellular space] <-> SKF 96990 Glucuronide [periplasm]

935. Glucuronate transport in via proton symport SKF 96990 Glucuronide, periplasmatic
   H+ [periplasm] + SKF 96990 Glucuronide [periplasm] -> H+ [cytosol] + SKF 96990 Glucuronide [cytosol]

936. beta-glucuronidase reaction product export SKF 96990, periplasmatic
   SKF 96990 [cytosol] -> SKF 96990 [periplasm]

937. SKF 96990 diffusion extracellular to periplasm
   SKF 96990 [extracellular space] <-> SKF 96990 [periplasm]

938. SKF 89124 Glucuronide diffusion extracellular to periplasm
   SKF 89124 Glucuronide [extracellular space] <-> SKF 89124 Glucuronide [periplasm]

939. Glucuronate transport in via proton symport SKF 89124 Glucuronide, periplasmatic
   H+ [periplasm] + SKF 89124 Glucuronide [periplasm] -> H+ [cytosol] + SKF 89124 Glucuronide [cytosol]

940. beta-glucuronidase reaction product export Hydroxy Ropinirole, periplasmatic
   Hydroxy Ropinirole [cytosol] -> Hydroxy Ropinirole [periplasm]

941. Hydroxy Ropinirole diffusion extracellular to periplasm
   Hydroxy Ropinirole [extracellular space] <-> Hydroxy Ropinirole [periplasm]

942. rosuvastatin-glucuronide diffusion extracellular to periplasm
   rosuvastatin-glucuronide [extracellular space] <-> rosuvastatin-glucuronide [periplasm]

943. Glucuronate transport in via proton symport rosuvastatin-glucuronide, periplasmatic
   H+ [periplasm] + rosuvastatin-glucuronide [periplasm] -> H+ [cytosol] + rosuvastatin-glucuronide [cytosol]

944. beta-glucuronidase reaction product export rosuvastatin, periplasmatic
   rosuvastatin [cytosol] -> rosuvastatin [periplasm]

945. rosuvastatin diffusion extracellular to periplasm
   rosuvastatin [extracellular space] <-> rosuvastatin [periplasm]

946. R-6-Hydroxywarfarin Glucuronate diffusion extracellular to periplasm
   R-6-Hydroxywarfarin Glucuronate [extracellular space] <-> R-6-Hydroxywarfarin Glucuronate [periplasm]

947. Glucuronate transport in via proton symport R-6-Hydroxywarfarin Glucuronate, periplasmatic
   R-6-Hydroxywarfarin Glucuronate [periplasm] + H+ [periplasm] -> R-6-Hydroxywarfarin Glucuronate [cytosol] + H+ [cytosol]

948. beta-glucuronidase reaction product export R-6-Hydroxywarfarin, periplasmatic
   R-6-Hydroxywarfarin [cytosol] -> R-6-Hydroxywarfarin [periplasm]

949. R-6-Hydroxywarfarin diffusion extracellular to periplasm
   R-6-Hydroxywarfarin [extracellular space] <-> R-6-Hydroxywarfarin [periplasm]

950. R-7-Hydroxy Warfarin Glucuronate diffusion extracellular to periplasm
   R-7-Hydroxy Warfarin Glucuronate [extracellular space] <-> R-7-Hydroxy Warfarin Glucuronate [periplasm]

951. Glucuronate transport in via proton symport R-7-Hydroxy Warfarin Glucuronate, periplasmatic
   R-7-Hydroxy Warfarin Glucuronate [periplasm] + H+ [periplasm] -> R-7-Hydroxy Warfarin Glucuronate [cytosol] + H+ [cytosol]

952. beta-glucuronidase reaction product export R-7-Hydroxywarfarin, periplasmatic
   R-7-Hydroxywarfarin [cytosol] -> R-7-Hydroxywarfarin [periplasm]

953. R-7-Hydroxywarfarin diffusion extracellular to periplasm
   R-7-Hydroxywarfarin [extracellular space] <-> R-7-Hydroxywarfarin [periplasm]

954. R-8-Hydroxywarfarin Glucuronate diffusion extracellular to periplasm
   R-8-Hydroxywarfarin Glucuronate [extracellular space] <-> R-8-Hydroxywarfarin Glucuronate [periplasm]

955. Glucuronate transport in via proton symport R-8-Hydroxywarfarin Glucuronate, periplasmatic
   R-8-Hydroxywarfarin Glucuronate [periplasm] + H+ [periplasm] -> R-8-Hydroxywarfarin Glucuronate [cytosol] + H+ [cytosol]

956. beta-glucuronidase reaction product export R-8-Hydroxywarfarin, periplasmatic
   R-8-Hydroxywarfarin [cytosol] -> R-8-Hydroxywarfarin [periplasm]

957. R-8-Hydroxywarfarin diffusion extracellular to periplasm
   R-8-Hydroxywarfarin [extracellular space] <-> R-8-Hydroxywarfarin [periplasm]

958. Salicin diffusion extracellular to periplasm
   Salicin [extracellular space] <-> Salicin [periplasm]

959. salicin transport via PEP:Pyr PTS, periplasmatic
   Phosphoenolpyruvate [cytosol] + Salicin [periplasm] -> Pyruvate [cytosol] + Salicin 6-phosphate [cytosol]

960. D-glucitol diffusion extracellular to periplasm
   D-glucitol [extracellular space] <-> D-glucitol [periplasm]

961. D sorbitol transport via PEPPyr PTS, periplasmatic
   Phosphoenolpyruvate [cytosol] + D-glucitol [periplasm] -> Pyruvate [cytosol] + D-Sorbitol 6-phosphate [cytosol]

962. beta-glucuronidase reaction product export Sb-611855 (Intermediate Of M3), periplasmatic
   Sb-611855 (Intermediate Of M3) [cytosol] -> Sb-611855 (Intermediate Of M3) [periplasm]

963. Sb-611855 (Intermediate Of M3) diffusion extracellular to periplasm
   Sb-611855 (Intermediate Of M3) [extracellular space] <-> Sb-611855 (Intermediate Of M3) [periplasm]

964. beta-glucuronidase reaction product export Sb_Y (Intermediate Of M4), periplasmatic
   Sb_Y (Intermediate Of M4) [cytosol] -> Sb_Y (Intermediate Of M4) [periplasm]

965. Sb_Y (Intermediate Of M4) diffusion extracellular to periplasm
   Sb_Y (Intermediate Of M4) [extracellular space] <-> Sb_Y (Intermediate Of M4) [periplasm]

966. SCH 488128 diffusion extracellular to periplasm
   SCH 488128 [extracellular space] <-> SCH 488128 [periplasm]

967. Glucuronate transport in via proton symport SCH 488128, periplasmatic
   H+ [periplasm] + SCH 488128 [periplasm] -> H+ [cytosol] + SCH 488128 [cytosol]

968. SCH 57871 Glucuronide diffusion extracellular to periplasm
   SCH 57871 Glucuronide [extracellular space] <-> SCH 57871 Glucuronide [periplasm]

969. Glucuronate transport in via proton symport SCH 57871 Glucuronide, periplasmatic
   H+ [periplasm] + SCH 57871 Glucuronide [periplasm] -> H+ [cytosol] + SCH 57871 Glucuronide [cytosol]

970. beta-glucuronidase reaction product export SCH 57871, periplasmatic
   SCH 57871 [cytosol] -> SCH 57871 [periplasm]

971. SCH 57871 diffusion extracellular to periplasm
   SCH 57871 [extracellular space] <-> SCH 57871 [periplasm]

972. selenite diffusion extracellular to periplasm
   selenite [extracellular space] <-> selenite [periplasm]

973. selenate diffusion extracellular to periplasm
   selenate [extracellular space] <-> selenate [periplasm]

974. D-serine diffusion extracellular to periplasm
   D-serine [extracellular space] <-> D-serine [periplasm]

975. d_Serine transport via proton symport, periplasmatic
   H+ [periplasm] + D-serine [periplasm] <-> H+ [cytosol] + D-serine [cytosol]

976. L-serine diffusion extracellular to periplasm
   L-serine [extracellular space] <-> L-serine [periplasm]

977. Major Facilitator (Mfs) Tcdb:2.A.18.8.1, periplasmatic
   H+ [periplasm] + L-serine [periplasm] -> H+ [cytosol] + L-serine [cytosol]

978. Major Facilitator (Mfs) Tcdb:2.A.1.44.1, periplasmatic
   L-serine [periplasm] <-> L-serine [cytosol]

979. Nw 1689 Acyl Glucuronide diffusion extracellular to periplasm
   Nw 1689 Acyl Glucuronide [extracellular space] <-> Nw 1689 Acyl Glucuronide [periplasm]

980. Glucuronate transport in via proton symport Nw 1689 Acyl Glucuronide, periplasmatic
   H+ [periplasm] + Nw 1689 Acyl Glucuronide [periplasm] -> H+ [cytosol] + Nw 1689 Acyl Glucuronide [cytosol]

981. beta-glucuronidase reaction product export Nw 1689 (N-Dealkylated Safinamide), periplasmatic
   Nw 1689 (N-Dealkylated Safinamide) [cytosol] -> Nw 1689 (N-Dealkylated Safinamide) [periplasm]

982. Nw 1689 (N-Dealkylated Safinamide) diffusion extracellular to periplasm
   Nw 1689 (N-Dealkylated Safinamide) [extracellular space] <-> Nw 1689 (N-Dealkylated Safinamide) [periplasm]

983. Sulfathiazole Glucuronide diffusion extracellular to periplasm
   Sulfathiazole Glucuronide [extracellular space] <-> Sulfathiazole Glucuronide [periplasm]

984. Glucuronate transport in via proton symport Sulfathiazole Glucuronide, periplasmatic
   H+ [periplasm] + Sulfathiazole Glucuronide [periplasm] -> H+ [cytosol] + Sulfathiazole Glucuronide [cytosol]

985. beta-glucuronidase reaction product export Sulfathiazole, periplasmatic
   Sulfathiazole [cytosol] -> Sulfathiazole [periplasm]

986. Sulfathiazole diffusion extracellular to periplasm
   Sulfathiazole [extracellular space] <-> Sulfathiazole [periplasm]

987. Siroheme diffusion extracellular to periplasm
   Siroheme [extracellular space] <-> Siroheme [periplasm]

988. Siroheme transport via ABC system, periplasmatic
   ATP [cytosol] + H2O [cytosol] + Siroheme [periplasm] -> ADP [cytosol] + H+ [cytosol] + phosphate [cytosol] + Siroheme [cytosol]

989. simvastatin-acyl-glucuronide diffusion extracellular to periplasm
   simvastatin-acyl-glucuronide [extracellular space] <-> simvastatin-acyl-glucuronide [periplasm]

990. Glucuronate transport in via proton symport simvastatin-acyl-glucuronide, periplasmatic
   H+ [periplasm] + simvastatin-acyl-glucuronide [periplasm] -> H+ [cytosol] + simvastatin-acyl-glucuronide [cytosol]

991. 2-Sulfamoylacetylphenol Glucuronide diffusion extracellular to periplasm
   2-Sulfamoylacetylphenol Glucuronide [extracellular space] <-> 2-Sulfamoylacetylphenol Glucuronide [periplasm]

992. Glucuronate transport in via proton symport 2-Sulfamoylacetylphenol Glucuronide, periplasmatic
   H+ [periplasm] + 2-Sulfamoylacetylphenol Glucuronide [periplasm] -> H+ [cytosol] + 2-Sulfamoylacetylphenol Glucuronide [cytosol]

993. beta-glucuronidase reaction product export 2-Sulfamoylacetylphenol, periplasmatic
   2-Sulfamoylacetylphenol [cytosol] -> 2-Sulfamoylacetylphenol [periplasm]

994. 2-Sulfamoylacetylphenol diffusion extracellular to periplasm
   2-Sulfamoylacetylphenol [extracellular space] <-> 2-Sulfamoylacetylphenol [periplasm]

995. beta-glucuronidase reaction product export simvastatin dihydroxy acid form, periplasmatic
   simvastatin dihydroxy acid form [cytosol] -> simvastatin dihydroxy acid form [periplasm]

996. simvastatin dihydroxy acid form diffusion extracellular to periplasm
   simvastatin dihydroxy acid form [extracellular space] <-> simvastatin dihydroxy acid form [periplasm]

997. SN38 glucuronide diffusion extracellular to periplasm
   SN38 glucuronide [extracellular space] <-> SN38 glucuronide [periplasm]

998. Glucuronate transport in via proton symport SN38 glucuronide, periplasmatic
   H+ [periplasm] + SN38 glucuronide [periplasm] -> H+ [cytosol] + SN38 glucuronide [cytosol]

999. beta-glucuronidase reaction product export SN-38 (active metabolite of irinotecan), periplasmatic
   SN-38 [cytosol] -> SN-38 [periplasm]

1000. SN-38 diffusion extracellular to periplasm
   SN-38 [extracellular space] <-> SN-38 [periplasm]

1001. sulfate diffusion extracellular to periplasm
   sulfate [extracellular space] <-> sulfate [periplasm]

1002. sulfate transport in via proton symport, periplasmatic
   H+ [periplasm] + sulfate [periplasm] <-> H+ [cytosol] + sulfate [cytosol]

1003. sulfate transport via ABC system, periplasmatic, EC 3.6.3.25
   ATP [cytosol] + H2O [cytosol] + sulfate [periplasm] -> ADP [cytosol] + H+ [cytosol] + phosphate [cytosol] + sulfate [cytosol]

1004. Spermidine diffusion extracellular to periplasm
   Spermidine [extracellular space] <-> Spermidine [periplasm]

1005. spermidine transport via ABC system, periplasmatic, EC 3.6.3.31
   ATP [cytosol] + H2O [cytosol] + Spermidine [periplasm] -> ADP [cytosol] + H+ [cytosol] + phosphate [cytosol] + Spermidine [cytosol]

1006. Sulfinpyrazone Glucuronide diffusion extracellular to periplasm
   Sulfinpyrazone Glucuronide [extracellular space] <-> Sulfinpyrazone Glucuronide [periplasm]

1007. Glucuronate transport in via proton symport Sulfinpyrazone Glucuronide, periplasmatic
   H+ [periplasm] + Sulfinpyrazone Glucuronide [periplasm] -> H+ [cytosol] + Sulfinpyrazone Glucuronide [cytosol]

1008. Sulfinpyrazone Sulfone Glucuronide diffusion extracellular to periplasm
   Sulfinpyrazone Sulfone Glucuronide [extracellular space] <-> Sulfinpyrazone Sulfone Glucuronide [periplasm]

1009. Glucuronate transport in via proton symport Sulfinpyrazone Sulfone Glucuronide, periplasmatic
   H+ [periplasm] + Sulfinpyrazone Sulfone Glucuronide [periplasm] -> H+ [cytosol] + Sulfinpyrazone Sulfone Glucuronide [cytosol]

1010. beta-glucuronidase reaction product export Sulfinpyrazone Sulfone, periplasmatic
   Sulfinpyrazone Sulfone [cytosol] -> Sulfinpyrazone Sulfone [periplasm]

1011. Sulfinpyrazone Sulfone diffusion extracellular to periplasm
   Sulfinpyrazone Sulfone [extracellular space] <-> Sulfinpyrazone Sulfone [periplasm]

1012. beta-glucuronidase reaction product export Sulfinpyrazone, periplasmatic
   Sulfinpyrazone [cytosol] -> Sulfinpyrazone [periplasm]

1013. Sulfinpyrazone diffusion extracellular to periplasm
   Sulfinpyrazone [extracellular space] <-> Sulfinpyrazone [periplasm]

1014. Sitagliptin M3 (Ether Glucuronide Conjugate Of A Hydroxylated Derivative) diffusion extracellular to periplasm
   Sitagliptin M3 (Ether Glucuronide Conjugate Of A Hydroxylated Derivative) [extracellular space] <-> Sitagliptin M3 (Ether Glucuronide Conjugate Of A Hydroxylated Derivative) [periplasm]

1015. Glucuronate transport in via proton symport Sitagliptin M3 (Ether Glucuronide Conjugate Of A Hydroxylated Derivative), periplasm... <Preview truncated at 128 characters>
   H+ [periplasm] + Sitagliptin M3 (Ether Glucuronide Conjugate Of A Hydroxylated Derivative) [periplasm] -> H+ [cytosol] + Sitagliptin M3 (Ether Glucuronide Conjugate Of A Hydroxylated Derivative) [cytosol]

1016. Sitagliptin M4 (N-Carbomyl Glucuronide Conjugate) diffusion extracellular to periplasm
   Sitagliptin M4 (N-Carbomyl Glucuronide Conjugate) [extracellular space] <-> Sitagliptin M4 (N-Carbomyl Glucuronide Conjugate) [periplasm]

1017. Glucuronate transport in via proton symport Sitagliptin M4 (N-Carbomyl Glucuronide Conjugate), periplasmatic
   H+ [periplasm] + Sitagliptin M4 (N-Carbomyl Glucuronide Conjugate) [periplasm] -> H+ [cytosol] + Sitagliptin M4 (N-Carbomyl Glucuronide Conjugate) [cytosol]

1018. beta-glucuronidase reaction product export Sitagliptin, periplasmatic
   Sitagliptin [cytosol] -> Sitagliptin [periplasm]

1019. Sitagliptin diffusion extracellular to periplasm
   Sitagliptin [extracellular space] <-> Sitagliptin [periplasm]

1020. Stachyose diffusion extracellular to periplasm
   Stachyose [extracellular space] <-> Stachyose [periplasm]

1021. stachyose transport via ABC system (import), periplasmatic
   ATP [cytosol] + H2O [cytosol] + Stachyose [periplasm] -> ADP [cytosol] + H+ [cytosol] + phosphate [cytosol] + Stachyose [cytosol]

1022. Sucrose diffusion extracellular to periplasm
   Sucrose [extracellular space] <-> Sucrose [periplasm]

1023. sucrose transport via PEP:Pyr PTS, periplasmatic
   Phosphoenolpyruvate [cytosol] + Sucrose [periplasm] -> Pyruvate [cytosol] + Sucrose 6-phosphate [cytosol]

1024. sulfoacetate diffusion extracellular to periplasm
   sulfoacetate [extracellular space] <-> sulfoacetate [periplasm]

1025. sulfoacetate transport via ABC system, periplasmatic
   ATP [cytosol] + H2O [cytosol] + sulfoacetate [periplasm] -> ADP [cytosol] + H+ [cytosol] + phosphate [cytosol] + sulfoacetate [cytosol]

1026. S-4-Hydroxywarfarin Glucuronate diffusion extracellular to periplasm
   S-4-Hydroxywarfarin Glucuronate [extracellular space] <-> S-4-Hydroxywarfarin Glucuronate [periplasm]

1027. Glucuronate transport in via proton symport S-4-Hydroxywarfarin Glucuronate, periplasmatic
   S-4-Hydroxywarfarin Glucuronate [periplasm] + H+ [periplasm] -> S-4-Hydroxywarfarin Glucuronate [cytosol] + H+ [cytosol]

1028. beta-glucuronidase reaction product export S-4-Hydroxywarfarin, periplasmatic
   S-4-Hydroxywarfarin [cytosol] -> S-4-Hydroxywarfarin [periplasm]

1029. S-4-Hydroxywarfarin diffusion extracellular to periplasm
   S-4-Hydroxywarfarin [extracellular space] <-> S-4-Hydroxywarfarin [periplasm]

1030. S-6-Hydroxywarfarin Glucuronate diffusion extracellular to periplasm
   S-6-Hydroxywarfarin Glucuronate [extracellular space] <-> S-6-Hydroxywarfarin Glucuronate [periplasm]

1031. Glucuronate transport in via proton symport S-6-Hydroxywarfarin Glucuronate, periplasmatic
   S-6-Hydroxywarfarin Glucuronate [periplasm] + H+ [periplasm] -> S-6-Hydroxywarfarin Glucuronate [cytosol] + H+ [cytosol]

1032. beta-glucuronidase reaction product export S-6-Hydroxywarfarin, periplasmatic
   S-6-Hydroxywarfarin [cytosol] -> S-6-Hydroxywarfarin [periplasm]

1033. S-6-Hydroxywarfarin diffusion extracellular to periplasm
   S-6-Hydroxywarfarin [extracellular space] <-> S-6-Hydroxywarfarin [periplasm]

1034. D-Tagaturonate diffusion extracellular to periplasm
   D-Tagaturonate [extracellular space] <-> D-Tagaturonate [periplasm]

1035. D-Tagaturonate transport via ABC system, periplasmatic
   ATP [cytosol] + H2O [cytosol] + D-Tagaturonate [periplasm] -> ADP [cytosol] + H+ [cytosol] + phosphate [cytosol] + D-Tagaturonate [cytosol]

1036. N-(2-Methyl-3-Chlorophenyl)-Anthranilic Acid diffusion extracellular to periplasm
   N-(2-Methyl-3-Chlorophenyl)-Anthranilic Acid [extracellular space] <-> N-(2-Methyl-3-Chlorophenyl)-Anthranilic Acid [periplasm]

1037. Glucuronate transport in via proton symport N-(2-Methyl-3-Chlorophenyl)-Anthranilic Acid, periplasmatic
   H+ [periplasm] + N-(2-Methyl-3-Chlorophenyl)-Anthranilic Acid [periplasm] -> H+ [cytosol] + N-(2-Methyl-3-Chlorophenyl)-Anthranilic Acid [cytosol]

1038. Taurine diffusion extracellular to periplasm
   Taurine [extracellular space] <-> Taurine [periplasm]

1039. taurine transport via ABC system, periplasmatic, EC 3.6.3.36
   ATP [cytosol] + H2O [cytosol] + Taurine [periplasm] -> ADP [cytosol] + H+ [cytosol] + phosphate [cytosol] + Taurine [cytosol]

1040. Taurocholate diffusion extracellular to periplasm
   taurocholate [extracellular space] <-> taurocholate [periplasm]

1041. taurochenodeoxycholate diffusion extracellular to periplasm
   taurochenodeoxycholate [extracellular space] <-> taurochenodeoxycholate [periplasm]

1042. Taurodeoxycholic acid diffusion extracellular to periplasm
   Taurodeoxycholic acid [extracellular space] <-> Taurodeoxycholic acid [periplasm]

1043. Troglitazone Glucuronide diffusion extracellular to periplasm
   Troglitazone Glucuronide [extracellular space] <-> Troglitazone Glucuronide [periplasm]

1044. Glucuronate transport in via proton symport Troglitazone Glucuronide, periplasmatic
   H+ [periplasm] + Troglitazone Glucuronide [periplasm] -> H+ [cytosol] + Troglitazone Glucuronide [cytosol]

1045. beta-glucuronidase reaction product export Troglitazone, periplasmatic
   Troglitazone [cytosol] -> Troglitazone [periplasm]

1046. Troglitazone diffusion extracellular to periplasm
   Troglitazone [extracellular space] <-> Troglitazone [periplasm]

1047. Tetrahydrofolate secretion, periplasmatic
   5,6,7,8-Tetrahydrofolate [cytosol] -> 5,6,7,8-Tetrahydrofolate [periplasm]

1048. 5,6,7,8-Tetrahydrofolate diffusion extracellular to periplasm
   5,6,7,8-Tetrahydrofolate [extracellular space] <-> 5,6,7,8-Tetrahydrofolate [periplasm]

1049. Thiamin diffusion extracellular to periplasm
   Thiamin [extracellular space] <-> Thiamin [periplasm]

1050. thiamine transport via ABC system, periplasmatic
   ATP [cytosol] + H2O [cytosol] + Thiamin [periplasm] -> ADP [cytosol] + H+ [cytosol] + phosphate [cytosol] + Thiamin [cytosol]

1051. Thiamine export via diffusion, periplasmatic
   Thiamin [cytosol] -> Thiamin [periplasm]

1052. L-threonine diffusion extracellular to periplasm
   L-threonine [extracellular space] <-> L-threonine [periplasm]

1053. L-threonine reversible transport via proton symport, periplasmatic
   H+ [periplasm] + L-threonine [periplasm] <-> H+ [cytosol] + L-threonine [cytosol]

1054. beta-glucuronidase reaction product export thiomethyl-sulphoxide-conjugate-acetaminophen, periplasmatic
   thiomethyl-sulphoxide-conjugate-acetaminophen [cytosol] -> thiomethyl-sulphoxide-conjugate-acetaminophen [periplasm]

1055. thiomethyl-sulphoxide-conjugate-acetaminophen diffusion extracellular to periplasm
   thiomethyl-sulphoxide-conjugate-acetaminophen [extracellular space] <-> thiomethyl-sulphoxide-conjugate-acetaminophen [periplasm]

1056. Thymidine diffusion extracellular to periplasm
   Thymidine [extracellular space] <-> Thymidine [periplasm]

1057. Thymidine Transport in via Proton Symport Reversible, periplasmatic
   H+ [periplasm] + Thymidine [periplasm] <-> H+ [cytosol] + Thymidine [cytosol]

1058. beta-glucuronidase reaction product export Tolfenamic Acid 1A, periplasmatic
   Tolfenamic Acid 1A [cytosol] -> Tolfenamic Acid 1A [periplasm]

1059. Tolfenamic Acid 1A diffusion extracellular to periplasm
   Tolfenamic Acid 1A [extracellular space] <-> Tolfenamic Acid 1A [periplasm]

1060. beta-glucuronidase reaction product export Tolfenamic Acid 1B, periplasmatic
   Tolfenamic Acid 1B [cytosol] -> Tolfenamic Acid 1B [periplasm]

1061. Tolfenamic Acid 1B diffusion extracellular to periplasm
   Tolfenamic Acid 1B [extracellular space] <-> Tolfenamic Acid 1B [periplasm]

1062. beta-glucuronidase reaction product export Tolfenamic Acid 1X, periplasmatic
   Tolfenamic Acid 1X [cytosol] -> Tolfenamic Acid 1X [periplasm]

1063. Tolfenamic Acid 1X diffusion extracellular to periplasm
   Tolfenamic Acid 1X [extracellular space] <-> Tolfenamic Acid 1X [periplasm]

1064. beta-glucuronidase reaction product export Tolfenamic Acid 2A, periplasmatic
   Tolfenamic Acid 2A [cytosol] -> Tolfenamic Acid 2A [periplasm]

1065. Tolfenamic Acid 2A diffusion extracellular to periplasm
   Tolfenamic Acid 2A [extracellular space] <-> Tolfenamic Acid 2A [periplasm]

1066. beta-glucuronidase reaction product export Tolfenamic Acid 2, periplasmatic
   Tolfenamic Acid 2 [cytosol] -> Tolfenamic Acid 2 [periplasm]

1067. Tolfenamic Acid 2 diffusion extracellular to periplasm
   Tolfenamic Acid 2 [extracellular space] <-> Tolfenamic Acid 2 [periplasm]

1068. beta-glucuronidase reaction product export Tolfenamic Acid 3, periplasmatic
   Tolfenamic Acid 3 [cytosol] -> Tolfenamic Acid 3 [periplasm]

1069. Tolfenamic Acid 3 diffusion extracellular to periplasm
   Tolfenamic Acid 3 [extracellular space] <-> Tolfenamic Acid 3 [periplasm]

1070. beta-glucuronidase reaction product export Tolfenamic Acid 4, periplasmatic
   Tolfenamic Acid 4 [cytosol] -> Tolfenamic Acid 4 [periplasm]

1071. Tolfenamic Acid 4 diffusion extracellular to periplasm
   Tolfenamic Acid 4 [extracellular space] <-> Tolfenamic Acid 4 [periplasm]

1072. N-(2-Hydroxymethyl-3-Chlorophenyl)-Anthranilic Acid  diffusion extracellular to periplasm
   N-(2-Hydroxymethyl-3-Chlorophenyl)-Anthranilic Acid [extracellular space] <-> N-(2-Hydroxymethyl-3-Chlorophenyl)-Anthranilic Acid [periplasm]

1073. Glucuronate transport in via proton symport N-(2-Hydroxymethyl-3-Chlorophenyl)-Anthranilic Acid, periplasmatic
   H+ [periplasm] + N-(2-Hydroxymethyl-3-Chlorophenyl)-Anthranilic Acid [periplasm] -> H+ [cytosol] + N-(2-Hydroxymethyl-3-Chlorophenyl)-Anthranilic Acid [cytosol]

1074. N-(2-Hydroxymethyl-3-Chloro-4-Hydroxyphenyl)-Anthranilic Acid  diffusion extracellular to periplasm
   N-(2-Hydroxymethyl-3-Chloro-4-Hydroxyphenyl)-Anthranilic Acid [extracellular space] <-> N-(2-Hydroxymethyl-3-Chloro-4-Hydroxyphenyl)-Anthranilic Acid [periplasm]

1075. Glucuronate transport in via proton symport N-(2-Hydroxymethyl-3-Chloro-4-Hydroxyphenyl)-Anthranilic Acid, periplasmatic
   H+ [periplasm] + N-(2-Hydroxymethyl-3-Chloro-4-Hydroxyphenyl)-Anthranilic Acid [periplasm] -> H+ [cytosol] + N-(2-Hydroxymethyl-3-Chloro-4-Hydroxyphenyl)-Anthranilic Acid [cytosol]

1076. N-(2-Formyl-3-Chlorophenyl) Anthranilic Acid  diffusion extracellular to periplasm
   N-(2-Formyl-3-Chlorophenyl) Anthranilic Acid [extracellular space] <-> N-(2-Formyl-3-Chlorophenyl) Anthranilic Acid [periplasm]

1077. Glucuronate transport in via proton symport N-(2-Formyl-3-Chlorophenyl) Anthranilic Acid, periplasmatic
   H+ [periplasm] + N-(2-Formyl-3-Chlorophenyl) Anthranilic Acid [periplasm] -> H+ [cytosol] + N-(2-Formyl-3-Chlorophenyl) Anthranilic Acid [cytosol]

1078. Tolfenamic Acid M4A diffusion extracellular to periplasm
   Tolfenamic Acid M4A [extracellular space] <-> Tolfenamic Acid M4A [periplasm]

1079. Glucuronate transport in via proton symport Tolfenamic Acid M4A, periplasmatic
   H+ [periplasm] + Tolfenamic Acid M4A [periplasm] -> H+ [cytosol] + Tolfenamic Acid M4A [cytosol]

1080. N-(2-Methyl-3- Chloro-4-Hydroxyphenyl)-Anthranilic Acid  diffusion extracellular to periplasm
   N-(2-Methyl-3- Chloro-4-Hydroxyphenyl)-Anthranilic Acid [extracellular space] <-> N-(2-Methyl-3- Chloro-4-Hydroxyphenyl)-Anthranilic Acid [periplasm]

1081. Glucuronate transport in via proton symport N-(2-Methyl-3- Chloro-4-Hydroxyphenyl)-Anthranilic Acid, periplasmatic
   H+ [periplasm] + N-(2-Methyl-3- Chloro-4-Hydroxyphenyl)-Anthranilic Acid [periplasm] -> H+ [cytosol] + N-(2-Methyl-3- Chloro-4-Hydroxyphenyl)-Anthranilic Acid [cytosol]

1082. Tolfenamic Acid M5A diffusion extracellular to periplasm
   Tolfenamic Acid M5A [extracellular space] <-> Tolfenamic Acid M5A [periplasm]

1083. Glucuronate transport in via proton symport Tolfenamic Acid M5A, periplasmatic
   H+ [periplasm] + Tolfenamic Acid M5A [periplasm] -> H+ [cytosol] + Tolfenamic Acid M5A [cytosol]

1084. Tolfenamic Acid M5B diffusion extracellular to periplasm
   Tolfenamic Acid M5B [extracellular space] <-> Tolfenamic Acid M5B [periplasm]

1085. Glucuronate transport in via proton symport Tolfenamic Acid M5B, periplasmatic
   H+ [periplasm] + Tolfenamic Acid M5B [periplasm] -> H+ [cytosol] + Tolfenamic Acid M5B [cytosol]

1086. N-(2-Methyl-3-Chloro-5-Hydroxyphenyl)-Anthranilic Acid  diffusion extracellular to periplasm
   N-(2-Methyl-3-Chloro-5-Hydroxyphenyl)-Anthranilic Acid [extracellular space] <-> N-(2-Methyl-3-Chloro-5-Hydroxyphenyl)-Anthranilic Acid [periplasm]

1087. Glucuronate transport in via proton symport N-(2-Methyl-3-Chloro-5-Hydroxyphenyl)-Anthranilic Acid, periplasmatic
   H+ [periplasm] + N-(2-Methyl-3-Chloro-5-Hydroxyphenyl)-Anthranilic Acid [periplasm] -> H+ [cytosol] + N-(2-Methyl-3-Chloro-5-Hydroxyphenyl)-Anthranilic Acid [cytosol]

1088. beta-glucuronidase reaction product export N-(2-Methyl-3-Chloro-5-Hydroxyphenyl)-Anthranilic Acid, periplasmatic
   N-(2-Methyl-3-Chloro-5-Hydroxyphenyl)-Anthranilic Acid [cytosol] -> N-(2-Methyl-3-Chloro-5-Hydroxyphenyl)-Anthranilic Acid [periplasm]

1089. N-(2-Carboxy-3-Chlorophenyl)-Anthranilic Acid  diffusion extracellular to periplasm
   N-(2-Carboxy-3-Chlorophenyl)-Anthranilic Acid [extracellular space] <-> N-(2-Carboxy-3-Chlorophenyl)-Anthranilic Acid [periplasm]

1090. Glucuronate transport in via proton symport N-(2-Carboxy-3-Chlorophenyl)-Anthranilic Acid, periplasmatic
   H+ [periplasm] + N-(2-Carboxy-3-Chlorophenyl)-Anthranilic Acid [periplasm] -> H+ [cytosol] + N-(2-Carboxy-3-Chlorophenyl)-Anthranilic Acid [cytosol]

1091. N-(2-Methyl-3-Chloro-4-Metoxyphenyl)-Anthranilic Acid  diffusion extracellular to periplasm
   N-(2-Methyl-3-Chloro-4-Metoxyphenyl)-Anthranilic Acid [extracellular space] <-> N-(2-Methyl-3-Chloro-4-Metoxyphenyl)-Anthranilic Acid [periplasm]

1092. Glucuronate transport in via proton symport N-(2-Methyl-3-Chloro-4-Metoxyphenyl)-Anthranilic Acid, periplasmatic
   H+ [periplasm] + N-(2-Methyl-3-Chloro-4-Metoxyphenyl)-Anthranilic Acid [periplasm] -> H+ [cytosol] + N-(2-Methyl-3-Chloro-4-Metoxyphenyl)-Anthranilic Acid [cytosol]

1093. beta-glucuronidase reaction product export Tolfenamic Acid, periplasmatic
   Tolfenamic Acid [cytosol] -> Tolfenamic Acid [periplasm]

1094. Tolfenamic Acid diffusion extracellular to periplasm
   Tolfenamic Acid [extracellular space] <-> Tolfenamic Acid [periplasm]

1095. Telmisartan Glucuronide diffusion extracellular to periplasm
   Telmisartan Glucuronide [extracellular space] <-> Telmisartan Glucuronide [periplasm]

1096. Glucuronate transport in via proton symport Telmisartan Glucuronide, periplasmatic
   H+ [periplasm] + Telmisartan Glucuronide [periplasm] -> H+ [cytosol] + Telmisartan Glucuronide [cytosol]

1097. beta-glucuronidase reaction product export Telmisartan, periplasmatic
   Telmisartan [cytosol] -> Telmisartan [periplasm]

1098. Telmisartan diffusion extracellular to periplasm
   Telmisartan [extracellular space] <-> Telmisartan [periplasm]

1099. beta-glucuronidase reaction product export thiomethyl-conjugate-acetaminophen, periplasmatic
   thiomethyl-conjugate-acetaminophen [cytosol] -> thiomethyl-conjugate-acetaminophen [periplasm]

1100. thiomethyl-conjugate-acetaminophen diffusion extracellular to periplasm
   thiomethyl-conjugate-acetaminophen [extracellular space] <-> thiomethyl-conjugate-acetaminophen [periplasm]

1101. Trimethylamine N-oxide diffusion extracellular to periplasm
   Trimethylamine N-oxide [extracellular space] <-> Trimethylamine N-oxide [periplasm]

1102. trimethylamine diffusion extracellular to periplasm
   trimethylamine [extracellular space] <-> trimethylamine [periplasm]

1103. Tolcapone N-Acetyl Amino Glucuronide diffusion extracellular to periplasm
   Tolcapone N-Acetyl Amino Glucuronide [extracellular space] <-> Tolcapone N-Acetyl Amino Glucuronide [periplasm]

1104. Glucuronate transport in via proton symport Tolcapone N-Acetyl Amino Glucuronide, periplasmatic
   H+ [periplasm] + Tolcapone N-Acetyl Amino Glucuronide [periplasm] -> H+ [cytosol] + Tolcapone N-Acetyl Amino Glucuronide [cytosol]

1105. beta-glucuronidase reaction product export Tolcapone N-Acetyl Amino Metabolite, periplasmatic
   Tolcapone N-Acetyl Amino Metabolite [cytosol] -> Tolcapone N-Acetyl Amino Metabolite [periplasm]

1106. Tolcapone N-Acetyl Amino Metabolite diffusion extracellular to periplasm
   Tolcapone N-Acetyl Amino Metabolite [extracellular space] <-> Tolcapone N-Acetyl Amino Metabolite [periplasm]

1107. Tolcapone Amine Glucuronide diffusion extracellular to periplasm
   Tolcapone Amine Glucuronide [extracellular space] <-> Tolcapone Amine Glucuronide [periplasm]

1108. Glucuronate transport in via proton symport Tolcapone Amine Glucuronide, periplasmatic
   H+ [periplasm] + Tolcapone Amine Glucuronide [periplasm] -> H+ [cytosol] + Tolcapone Amine Glucuronide [cytosol]

1109. beta-glucuronidase reaction product export Tolcapone Amine Derivative, periplasmatic
   Tolcapone Amine Derivative [cytosol] -> Tolcapone Amine Derivative [periplasm]

1110. Tolcapone Amine Derivative diffusion extracellular to periplasm
   Tolcapone Amine Derivative [extracellular space] <-> Tolcapone Amine Derivative [periplasm]

1111. Tolcapone 3-Beta-D-Glucuronide diffusion extracellular to periplasm
   Tolcapone 3-Beta-D-Glucuronide [extracellular space] <-> Tolcapone 3-Beta-D-Glucuronide [periplasm]

1112. Glucuronate transport in via proton symport Tolcapone 3-Beta-D-Glucuronide, periplasmatic
   H+ [periplasm] + Tolcapone 3-Beta-D-Glucuronide [periplasm] -> H+ [cytosol] + Tolcapone 3-Beta-D-Glucuronide [cytosol]

1113. beta-glucuronidase reaction product export Tolcapone?Ñ?è, periplasmatic
   Tolcapone [cytosol] -> Tolcapone [periplasm]

1114. Tolcapone?Ñ?è diffusion extracellular to periplasm
   Tolcapone [extracellular space] <-> Tolcapone [periplasm]

1115. beta-glucuronidase reaction product export Tempol Hydroxylamine, periplasmatic
   Tempol Hydroxylamine [cytosol] -> Tempol Hydroxylamine [periplasm]

1116. Tempol Hydroxylamine diffusion extracellular to periplasm
   Tempol Hydroxylamine [extracellular space] <-> Tempol Hydroxylamine [periplasm]

1117. Tempol 1-O-Glucuronide And 4-O-Glucoside diffusion extracellular to periplasm
   Tempol 1-O-Glucuronide And 4-O-Glucoside [extracellular space] <-> Tempol 1-O-Glucuronide And 4-O-Glucoside [periplasm]

1118. Glucuronate transport in via proton symport Tempol 1-O-Glucuronide And 4-O-Glucoside, periplasmatic
   H+ [periplasm] + Tempol 1-O-Glucuronide And 4-O-Glucoside [periplasm] -> H+ [cytosol] + Tempol 1-O-Glucuronide And 4-O-Glucoside [cytosol]

1119. Tempol 4-O-Glucuronide diffusion extracellular to periplasm
   Tempol 4-O-Glucuronide [extracellular space] <-> Tempol 4-O-Glucuronide [periplasm]

1120. Glucuronate transport in via proton symport Tempol 4-O-Glucuronide, periplasmatic
   H+ [periplasm] + Tempol 4-O-Glucuronide [periplasm] -> H+ [cytosol] + Tempol 4-O-Glucuronide [cytosol]

1121. beta-glucuronidase reaction product export Tempol 4-O-Glucoside, periplasmatic
   Tempol 4-O-Glucoside [cytosol] -> Tempol 4-O-Glucoside [periplasm]

1122. Tempol 4-O-Glucoside diffusion extracellular to periplasm
   Tempol 4-O-Glucoside [extracellular space] <-> Tempol 4-O-Glucoside [periplasm]

1123. Trehalose diffusion extracellular to periplasm
   Trehalose [extracellular space] <-> Trehalose [periplasm]

1124. trehalose transport via PEP:Pyr PTS, periplasmatic, EC 2.7.1.69
   Phosphoenolpyruvate [cytosol] + Trehalose [periplasm] -> Pyruvate [cytosol] + alpha,alpha-Trehalose 6-phosphate [cytosol]

1125. L-tryptophan diffusion extracellular to periplasm
   L-tryptophan [extracellular space] <-> L-tryptophan [periplasm]

1126. L-tryptophan reversible transport via proton symport, periplasmatic
   H+ [periplasm] + L-tryptophan [periplasm] <-> H+ [cytosol] + L-tryptophan [cytosol]

1127. thiomethyl-sulphoxide-acetaminophen-glucuronide diffusion extracellular to periplasm
   thiomethyl-sulphoxide-acetaminophen-glucuronide [extracellular space] <-> thiomethyl-sulphoxide-acetaminophen-glucuronide [periplasm]

1128. Glucuronate transport in via proton symport thiomethyl-sulphoxide-acetaminophen-glucuronide, periplasmatic
   H+ [periplasm] + thiomethyl-sulphoxide-acetaminophen-glucuronide [periplasm] -> H+ [cytosol] + thiomethyl-sulphoxide-acetaminophen-glucuronide [cytosol]

1129. thiosulfate(2-) diffusion extracellular to periplasm
   thiosulfate(2-) [extracellular space] <-> thiosulfate(2-) [periplasm]

1130. thiosulfate transport via ABC system, periplasmatic, EC 3.6.3.25
   ATP [cytosol] + H2O [cytosol] + thiosulfate(2-) [periplasm] -> ADP [cytosol] + H+ [cytosol] + phosphate [cytosol] + thiosulfate(2-) [cytosol]

1131. tetradecanoate (n-C14:0) diffusion extracellular to periplasm
   tetradecanoate (n-C14:0) [extracellular space] <-> tetradecanoate (n-C14:0) [periplasm]

1132. Tetradecanoate transport via proton symport, periplasmatic
   H+ [periplasm] + tetradecanoate (n-C14:0) [periplasm] -> H+ [cytosol] + tetradecanoate (n-C14:0) [cytosol]

1133. L-tyrosine diffusion extracellular to periplasm
   L-tyrosine [extracellular space] <-> L-tyrosine [periplasm]

1134. L-tyrosine reversible transport via proton symport, periplasmatic
   H+ [periplasm] + L-tyrosine [periplasm] <-> H+ [cytosol] + L-tyrosine [cytosol]

1135. uracil diffusion extracellular to periplasm
   uracil [extracellular space] <-> uracil [periplasm]

1136. uracil transport in via proton symport, periplasmatic
   H+ [periplasm] + uracil [periplasm] -> H+ [cytosol] + uracil [cytosol]

1137. Uridine diffusion extracellular to periplasm
   Uridine [extracellular space] <-> Uridine [periplasm]

1138. Uridine Transport in via Proton Symport Reversible, periplasmatic
   H+ [periplasm] + Uridine [periplasm] <-> H+ [cytosol] + Uridine [cytosol]

1139. L-valine diffusion extracellular to periplasm
   L-valine [extracellular space] <-> L-valine [periplasm]

1140. L-valine transport via ABC system, periplasmatic
   ATP [cytosol] + H2O [cytosol] + L-valine [periplasm] -> ADP [cytosol] + H+ [cytosol] + phosphate [cytosol] + L-valine [cytosol]

1141. L-valine reversible transport via proton symport, periplasmatic
   H+ [periplasm] + L-valine [periplasm] <-> H+ [cytosol] + L-valine [cytosol]

1142. Xanthine diffusion extracellular to periplasm
   Xanthine [extracellular space] <-> Xanthine [periplasm]

1143. xanthine transport in via proton symport, periplasmatic
   H+ [periplasm] + Xanthine [periplasm] -> H+ [cytosol] + Xanthine [cytosol]

1144. xanthosine diffusion extracellular to periplasm
   xanthosine [extracellular space] <-> xanthosine [periplasm]

1145. Xanthosine transport via proton symport (periplasm), periplasmatic
   H+ [periplasm] + xanthosine [periplasm] <-> H+ [cytosol] + xanthosine [cytosol]

1146. aldehydo-D-xylose diffusion extracellular to periplasm
   aldehydo-D-xylose [extracellular space] <-> aldehydo-D-xylose [periplasm]

1147. D-xylose transport via ABC system, periplasmatic
   ATP [cytosol] + H2O [cytosol] + aldehydo-D-xylose [periplasm] -> ADP [cytosol] + H+ [cytosol] + phosphate [cytosol] + aldehydo-D-xylose [cytosol]

1148. D-Xylose Reversible Transport, periplasmatic
   aldehydo-D-xylose [periplasm] <-> aldehydo-D-xylose [cytosol]

1149. Zinc diffusion extracellular to periplasm
   Zinc [extracellular space] <-> Zinc [periplasm]

1150. zinc transport via ABC system, periplasmatic, EC 3.6.3.5
   ATP [cytosol] + H2O [cytosol] + Zinc [periplasm] -> ADP [cytosol] + H+ [cytosol] + phosphate [cytosol] + Zinc [cytosol]

Subsystem: Transport, periplasmatic